ROS detoxification in Enterococcus faecalis B3196
Subsystem of AGORA2 Enterococcus faecalis B3196, a genome-scale metabolic model of Enterococcus faecalis B3196, version 2.01. It holds 3 reactions and 3 genes.

1. Superoxide Dismutase (SPODM), EC 1.15.1.1
   2 proton + 2 superoxide => Hydrogen peroxide + O2  (cytosol)
   Genes: SOY_RS20580

2. hydrogen peroxide reductase (thioredoxin) (THIORDXi), EC 1.11.1.7
   Hydrogen peroxide + Reduced thioredoxin => 2 Water + Oxidized thioredoxin  (cytosol)
   Genes: SOY_RS10250

3. Hydrogen-Peroxide:Hydrogen-Peroxide Oxidoreductase Ec:1.11.1.6 (r0010)
   2 Hydrogen peroxide => 2 Water + O2  (cytosol)
   Genes: SOY_RS11165

Genes: SOY_RS20580, SOY_RS10250, SOY_RS11165